fuc101 (y1zh2/the-GEM-of-Kosakonia): Glycine, serine and threonine metabolism
Organism: an organism or community that the file does not name
4 reactions and 3 genes.
The model file names no subsystems; reactions are grouped by the subsystem or pathway that their identifiers have in BiGG, VMH, KEGG or MetaCyc, so a group may be only a fragment of its pathway.

1. ALAS
   Glycine + H+ + Succinyl-CoA <-> 5-Amino-4-oxopentanoate + CO2 + CoA  (cytosol)

2. BEF
   Betaine aldehyde + FAD + H2O -> FADH2 + Glycine betaine + H+  (cytosol)
   Genes: orf03766

3. Betaine-aldehyde dehydrogenase (BETALDHx), EC 1.2.1.8
   Betaine aldehyde + H2O + NAD+ -> Glycine betaine + 2 H+ + NADH  (cytosol)
   Genes: orf03767

4. L-cysteine (CYS), EC 4.2.1.22, 4.4.1.1
   Hydrogen sulfide + L-Serine <-> L-Cysteine + H2O  (cytosol)
   Genes: orf00765